One subsystem of 180_genome (pavan-kumar-s/community_modelling), a genome-scale metabolic model of an organism or community that the file does not name: 9 reactions and 4 genes.

1. L-Glutamate:NAD+ oxidoreductase (deaminating), EC 1.4.1.3
   H2O + NAD + L-Glutamate ⇌ H+ + NH3 + NADH + 2-Oxoglutarate  (cytosol)
   Genes: NODE_2_100677_99361
   KEGG R00243; MetaNetX MNXR100085

2. acetyl-CoA:oxaloacetate C-acetyltransferase (thioester-hydrolysing), EC 2.3.3.16, 2.3.3.1, 4.1.3.7
   H2O + Acetyl-CoA + Oxaloacetate → H+ + CoA + Citrate  (cytosol)
   Genes: NODE_1_97380_98741 or NODE_1_611161_609512
   KEGG R00351; MetaNetX MNXR96920

3. citrate hydroxymutase, EC 4.2.1.3, 4.2.1.4
   Citrate ⇌ Isocitrate  (cytosol)
   Genes: NODE_1_1392746_1390590
   KEGG R01324; MetaNetX MNXR95384

4. isocitrate hydro-lyase (cis-aconitate-forming), EC 4.2.1.3, 4.2.1.4
   Isocitrate ⇌ H2O + cis-Aconitate  (cytosol)
   Genes: NODE_1_1392746_1390590
   KEGG R01900; MetaNetX MNXR95387

5. citrate hydro-lyase (cis-aconitate-forming), EC 4.2.1.3, 4.2.1.4
   Citrate ⇌ H2O + cis-Aconitate  (cytosol)
   Genes: NODE_1_1392746_1390590
   KEGG R01325; MetaNetX MNXR95386

6. isocitrate hydro-lyase (cis-aconitate-forming), EC 4.2.1.3, 4.2.1.4
   D-threo-Isocitric acid ⇌ H2O + cis-Aconitate  (cytosol)
   Genes: NODE_1_1392746_1390590

7. isocitrate hydro-lyase (cis-aconitate-forming), EC 4.2.1.3, 4.2.1.4
   D-erythro-Isocitric acid ⇌ H2O + cis-Aconitate  (cytosol)
   Genes: NODE_1_1392746_1390590

8. citrate hydroxymutase, EC 4.2.1.3, 4.2.1.4
   Citrate ⇌ D-threo-Isocitric acid  (cytosol)
   Genes: NODE_1_1392746_1390590

9. citrate hydroxymutase, EC 4.2.1.3, 4.2.1.4
   Citrate ⇌ D-erythro-Isocitric acid  (cytosol)
   Genes: NODE_1_1392746_1390590

Genes: NODE_2_100677_99361, NODE_1_97380_98741, NODE_1_611161_609512, NODE_1_1392746_1390590

Subsystem: methylaspartate cycle